Pentose phosphate pathway in an organism or community that the file does not name
Subsystem of lane122s000603_bin.3.o (franciscozorrilla/soil_auxo), a genome-scale metabolic model of an organism or community that the file does not name. It holds 7 reactions and 6 genes.
The model file names no subsystems; reactions are grouped by the subsystem or pathway that their identifiers have in BiGG, VMH, KEGG or MetaCyc, so a group may be only a fragment of its pathway.

reaction | equation | compartment | EC | gene rule | PMID
EDA: 2-dehydro-3-deoxy-phosphogluconate aldolase | 2-Dehydro-3-deoxy-D-gluconate 6-phosphate -> Glyceraldehyde 3-phosphate + Pyruvate | cytosol | 4.1.2.14, 4.1.2.55 | - | -
TALA: Transaldolase | Glyceraldehyde 3-phosphate + Sedoheptulose 7-phosphate <-> D-Erythrose 4-phosphate + D-Fructose 6-phosphate | cytosol | 2.2.1.2 | k141_145304_flag_1_multi_2_0000_len_7018_5 | -
TKT2: Transketolase | D-Erythrose 4-phosphate + D-Xylulose 5-phosphate <-> D-Fructose 6-phosphate + Glyceraldehyde 3-phosphate | cytosol | 2.2.1.1 | k141_112786_flag_1_multi_2_0000_len_5904_4 or k141_220127_flag_1_multi_1_0000_len_3314_1 | -
TKT1: Transketolase | Alpha-D-Ribose 5-phosphate + D-Xylulose 5-phosphate <-> Glyceraldehyde 3-phosphate + Sedoheptulose 7-phosphate | cytosol | 2.2.1.1 | k141_112786_flag_1_multi_2_0000_len_5904_4 or k141_220127_flag_1_multi_1_0000_len_3314_1 | -
G6PI: Glucose 6 phosphate isomerase | D-Glucose 6-phosphate <-> Beta D glucose 6 phosphate | cytosol | 5.1.3.15, 5.3.1.9 | k141_258910_flag_1_multi_1_0000_len_1821_2 | -
RPI: Ribose-5-phosphate isomerase | Alpha-D-Ribose 5-phosphate <-> D-Ribulose 5-phosphate | cytosol | 5.3.1.6 | k141_179709_flag_1_multi_2_0000_len_2735_4 | -
RPE: Ribulose 5-phosphate 3-epimerase | D-Ribulose 5-phosphate <-> D-Xylulose 5-phosphate | cytosol | 5.1.3.1 | k141_13436_flag_1_multi_1_0000_len_3057_4 | -